AGORA 1.03 Fusobacterium sp. 4_8: Heme synthesis
Organism: Fusobacterium sp. 4_8
4 reactions and 4 genes.

reaction | equation | compartment | EC | gene rule | PMID
glutamate-1-semialdehyde aminotransferase | L-Glutamate 1-semialdehyde <-> 5-Amino-4-oxopentanoate | cytosol | 5.4.3.8 | 469607.5.peg.1473 | -
Porphobilinogen Synthase | 2 5-Amino-4-oxopentanoate -> 2 H2O + H+ + Porphobilinogen | cytosol | 4.2.1.24 | 469607.5.peg.1569 | -
Hydroxymethylbilane Synthase | H2O + 4 Porphobilinogen -> Hydroxymethylbilane + 4 Ammonium | cytosol | 2.5.1.61, 4.3.1.8 | 469607.5.peg.1242 | -
Uroporphyrinogen-Iii Synthase | Hydroxymethylbilane -> H2O + Uroporphyrinogen III | cytosol | 4.2.1.75 | 469607.5.peg.1241 | -

Genes: 469607.5.peg.1473, 469607.5.peg.1242, 469607.5.peg.1569, 469607.5.peg.1241